P.put_malonate (SBGlab/introduccion_a_FLYCOP): Butanoate metabolism
Organism: Pseudomonas putida KT2440
3 reactions and 3 genes.
The model file names no subsystems; reactions are grouped by the subsystem or pathway that their identifiers have in BiGG, VMH, KEGG or MetaCyc, so a group may be only a fragment of its pathway.

- CO2 + H2O <-> H+ + Bicarbonate in the cytosol. HCO3 equilibration reaction (EC 4.2.1.1), encoded by PP_0100.
- (R)-3-Hydroxybutanoate + NAD+ <-> Acetoacetate + H+ + NADH in the cytosol. 3-HYDROXYBUTYRATE-DEHYDROGENASE-RXN (EC 1.1.1.30), encoded by PP_3073.
- R R 2 3 Butanediol + NAD+ <-> R Acetoin + H+ + NADH in the cytosol. R R  butanediol dehydrogenase (EC 1.1.1.4), encoded by PP_0552.

Genes: PP_0100, PP_3073, PP_0552